A KEGG organism pathway
Organism: Francisella tularensis subsp. mediasiatica FSC147 (Prokaryotes > Bacteria > other Gammaproteobacteria > Francisella)
Projected from a reference pathway through KEGG orthologs, so not all of it need apply to this organism.

Reactions:
* D-Glucose 1-phosphate => dTDP-glucose. dTTP + D-Glucose 1-phosphate <=> Diphosphate + dTDP-glucose (R02328, EC 2.7.7.24). Catalysed by glucose-1-phosphate thymidylyltransferase: wbtL (FTM_1485).
* dTDP-glucose => dTDP-4-oxo-6-deoxy-D-glucose. dTDP-glucose <=> dTDP-4-oxo-6-deoxy-D-glucose + H2O (R06513, EC 4.2.1.46). Catalysed by dTDP-glucose 4,6-dehydratase: wbtM (FTM_1484).

The pathway described above: Acarbose and validamycin biosynthesis - Francisella tularensis subsp. mediasiatica FSC147
KEGG pathway ftm00525
Class: Metabolism > Biosynthesis of other secondary metabolites
